Fatty acid biosynthesis in Lactiplantibacillus plantarum
Subsystem of Lactobacillus plantarum strain E2C2 (Tjmoutinho/Lactobacillus), a genome-scale metabolic model of Lactiplantibacillus plantarum. It holds 18 reactions and 5 genes.
The model file names no subsystems; reactions are grouped by the subsystem or pathway that their identifiers have in BiGG, VMH, KEGG or MetaCyc, so a group may be only a fragment of its pathway.

reaction | equation | compartment | EC | gene rule | PMID
Dodecanoyl-[acyl-carrier protein]:malonyl-CoA C-acyltransferase(decarboxylating, oxoacyl- and enoyl-reducing) | NADH + 2 H+ + (2E)-Dodecenoyl-[acp] -> NAD + Dodecanoyl-ACP | cytosol | 1.3.1.9, 2.3.1.86 | 1590_._193_._peg_._1347 | -
dodecanoyl-[acyl-carrier-protein]:malonyl-[acyl-carrier-protein] C-acyltransferase (decarboxylating) | Dodecanoyl-ACP + Malonyl-acyl-carrierprotein- -> CO2 + 3-oxotetradecanoyl-acp + ACP | cytosol | 2.3.1.179, 2.3.1.180, 2.3.1.41 | (1590_._193_._peg_._1005 or 1590_._193_._peg_._1337) and 1590_._193_._peg_._1341 | -
[Acyl-carrier-protein] acetyltransferase | CoA + H+ + hexadecanoyl-acp <-> Palmitoyl-CoA + ACP | cytosol | - | 1590_._193_._peg_._1339 | -
Malonyl-CoA:[acyl-carrier-protein] S-malonyltransferase | H+ + Malonyl-CoA + ACP <-> CoA + Malonyl-acyl-carrierprotein- | cytosol | 2.3.1.39, 2.3.1.85, 2.3.1.86 | 1590_._193_._peg_._1339 | -
butyryl-[acyl-carrier protein]:malonyl-[acyl-carrier-protein] C-acyltransferase (decarboxylating) | Butyryl-ACP + Malonyl-acyl-carrierprotein- -> CO2 + 3-Oxohexanoyl-[acp] + ACP | cytosol | 2.3.1.179, 2.3.1.180, 2.3.1.41 | (1590_._193_._peg_._1005 or 1590_._193_._peg_._1337) and 1590_._193_._peg_._1341 | -
acetyl-CoA:[acyl-carrier-protein] S-acetyltransferase | Acetyl-CoA + ACP <-> CoA + Acetyl-ACP | cytosol | 2.3.1.179, 2.3.1.180, 2.3.1.38 | (1590_._193_._peg_._1005 or 1590_._193_._peg_._1337) and 1590_._193_._peg_._1341 | -
Acyl-[acyl-carrier-protein]:malonyl-[acyl-carrier-protein] C-acyltransferase (decarboxylating) | Malonyl-acyl-carrierprotein- + Acetyl-ACP -> CO2 + Acetoacetyl-ACP + ACP | cytosol | 2.3.1.179, 2.3.1.180, 2.3.1.41 | (1590_._193_._peg_._1005 or 1590_._193_._peg_._1337) and 1590_._193_._peg_._1341 | -
hexanoyl-[acyl-carrier protein]:malonyl-[acyl-carrier-protein] C-acyltransferase (decarboxylating) | H+ + Hexanoyl-ACP + Malonyl-acyl-carrierprotein- -> CO2 + 3-oxooctanoyl-acp + ACP | cytosol | 2.3.1.179, 2.3.1.180, 2.3.1.41 | (1590_._193_._peg_._1005 or 1590_._193_._peg_._1337) and 1590_._193_._peg_._1341 | -
Decanoyl-[acyl-carrier protein]:malonyl-[acyl-carrier-protein] C-acyltransferase (decarboxylating) | Decanoyl-ACP + Malonyl-acyl-carrierprotein- -> CO2 + 3-oxododecanoyl-acp + ACP | cytosol | 2.3.1.179, 2.3.1.180, 2.3.1.41 | (1590_._193_._peg_._1005 or 1590_._193_._peg_._1337) and 1590_._193_._peg_._1341 | -
Tetradecanoyl-[acyl-carrier protein]:malonyl-[acyl-carrier-protein] C-acyltransferase (decarboxylating) | Myristoyl-ACP + Malonyl-acyl-carrierprotein- -> CO2 + 3-oxohexadecanoyl-acp + ACP | cytosol | 2.3.1.179, 2.3.1.180, 2.3.1.41 | (1590_._193_._peg_._1005 or 1590_._193_._peg_._1337) and 1590_._193_._peg_._1341 | -
Octanoyl-[acyl-carrier protein]:malonyl-[acyl-carrier-protein] C-acyltransferase (decarboxylating) | Octanoyl-ACP + Malonyl-acyl-carrierprotein- -> CO2 + 3-oxodecanoyl-acp + ACP | cytosol | 2.3.1.179, 2.3.1.180, 2.3.1.41 | (1590_._193_._peg_._1005 or 1590_._193_._peg_._1337) and 1590_._193_._peg_._1341 | -
Decanoyl-[acyl-carrier protein]:malonyl-CoA C-acyltransferase(decarboxylating, oxoacyl- and enoyl-reducing) | NADH + 2 H+ + (2E)-Decenoyl-[acp] -> NAD + Decanoyl-ACP | cytosol | 1.3.1.9, 2.3.1.86 | 1590_._193_._peg_._1347 | -
Butyryl-[acyl-carrier protein]:malonyl-CoA C-acyltransferase(decarboxylating, oxoacyl- and enoyl-reducing) | NADH + 2 H+ + But-2-enoyl-[acyl-carrier protein] -> NAD + Butyryl-ACP | cytosol | 1.3.1.9, 2.3.1.86 | 1590_._193_._peg_._1347 | -
rxn07579 | NADH + H+ + (2E)-Octadecenoyl-[acp] <-> NAD + Stearoyl-[acyl-carrier protein] | cytosol | 1.3.1.-, 1.3.1.9 | 1590_._193_._peg_._1347 | -
Octanoyl-[acyl-carrier protein]:malonyl-CoA C-acyltransferase(decarboxylating, oxoacyl- and enoyl-reducing) | NADH + H+ + (2E)-Octenoyl-[acp] -> NAD + Octanoyl-ACP | cytosol | 1.3.1.9, 2.3.1.86 | 1590_._193_._peg_._1347 | -
Hexadecanoyl-[acyl-carrier protein]:malonyl-CoA C-acyltransferase(decarboxylating, oxoacyl- and enoyl-reducing) | NADH + H+ + (2E)-Hexadecenoyl-[acp] -> NAD + hexadecanoyl-acp | cytosol | 1.3.1.9, 2.3.1.86 | 1590_._193_._peg_._1347 | -
Tetradecanoyl-[acyl-carrier protein]:malonyl-CoA C-acyltransferase(decarboxylating, oxoacyl- and enoyl-reducing) | NADH + 2 H+ + (2E)-Tetradecenoyl-[acp] -> NAD + Myristoyl-ACP | cytosol | 1.3.1.9, 2.3.1.86 | 1590_._193_._peg_._1347 | -
Hexanoyl-[acyl-carrier protein]:malonyl-CoA C-acyltransferase(decarboxylating, oxoacyl- and enoyl-reducing) | NADH + H+ + (2E)-Hexenoyl-[acp] -> NAD + Hexanoyl-ACP | cytosol | 1.3.1.9, 2.3.1.86 | 1590_._193_._peg_._1347 | -